ecModel_batch_improved (Yeast-Species-GEMs, ec_yHMPu5000034710_Kluyveromyces_dobzhanskii_GEM): Arginine biosynthesis
Organism: an organism that the file does not name
36 reactions and 16 genes.

reaction | equation | compartment | EC | gene rule | PMID
r_0115: acetylglutamate kinase | ATP + N-acetyl-L-glutamate → ADP + N-acetyl-L-gamma-glutamyl phosphate | mitochondrion | 1.2.1.38, 2.7.2.8 | A0A0A8L4A9_9SACH | -
r_0759: N-acetyl-g-glutamyl-phosphate reductase | H+ + N-acetyl-L-gamma-glutamyl phosphate + NADPH → 2-acetamido-5-oxopentanoate + NADP(+) + phosphate | mitochondrion | 1.2.1.38, 2.7.2.8 | A0A0A8L4A9_9SACH | -
r_0118: acteylornithine transaminase | 2-acetamido-5-oxopentanoate + L-glutamate → 2-oxoglutarate + N(2)-acetyl-L-ornithine | mitochondrion | 2.6.1.11 | A0A0A8LA35_9SACH | -
r_0674: L-alanine transaminase | 2-oxoglutarate + L-alanine → L-glutamate + pyruvate | mitochondrion | 2.6.1.2 | A0A0A8LB32_9SACH | -
r_0674_REV: L-alanine transaminase (reversible) | L-glutamate + pyruvate → 2-oxoglutarate + L-alanine | mitochondrion | 2.6.1.2 | A0A0A8LB32_9SACH | -
r_0682No1: L-erythro-4-hydroxyglutamate:2-oxoglutarate aminotransferase (No1) | 2-oxoglutarate [mitochondrion] + erythro-4-hydroxy-L-glutamic acid [mitochondrion] + 8.6266e-07 prot_A0A0A8LCR1 [cytoplasm] → 4-hydroxy-2-oxoglutarate [mitochondrion] + L-glutamate [mitochondrion] | several | - | A0A0A8LCR1_9SACH | -
r_0217No1: aspartate transaminase (No1) | L-glutamate [mitochondrion] + oxaloacetate [mitochondrion] + 4.8393e-07 prot_A0A0A8LCR1 [cytoplasm] → 2-oxoglutarate [mitochondrion] + L-aspartate [mitochondrion] | several | - | A0A0A8LCR1_9SACH | -
arm_r_0761: N-acteylglutamate synthase (arm) | acetyl-CoA + L-glutamate → pmet_r_0761 | mitochondrion | - | A0A0A8L5V0_9SACH or A0A0A8LDW0_9SACH | -
r_0761No1: N-acteylglutamate synthase (No1) | pmet_r_0761 [mitochondrion] + 1.1273e-06 prot_A0A0A8L5V0 [cytoplasm] → CoA [mitochondrion] + H+ [mitochondrion] + N-acetyl-L-glutamate [mitochondrion] | several | - | A0A0A8L5V0_9SACH | -
arm_r_0761_REV: N-acteylglutamate synthase (reversible) (arm) | CoA + H+ + N-acetyl-L-glutamate → pmet_r_0761_REV | mitochondrion | - | A0A0A8L5V0_9SACH or A0A0A8LDW0_9SACH | -
r_0761_REVNo1: N-acteylglutamate synthase (reversible) (No1) | 1.1273e-06 prot_A0A0A8L5V0 [cytoplasm] + pmet_r_0761_REV [mitochondrion] → acetyl-CoA [mitochondrion] + L-glutamate [mitochondrion] | several | - | A0A0A8L5V0_9SACH | -
r_0818No1: ornithine transacetylase (No1) | L-glutamate [mitochondrion] + N(2)-acetyl-L-ornithine [mitochondrion] + 1.1273e-06 prot_A0A0A8LDW0 [cytoplasm] → N-acetyl-L-glutamate [mitochondrion] + ornithine [mitochondrion] | several | - | A0A0A8LDW0_9SACH | -
r_0761_REVNo2: N-acteylglutamate synthase (reversible) (No2) | 1.1273e-06 prot_A0A0A8LDW0 [cytoplasm] + pmet_r_0761_REV [mitochondrion] → acetyl-CoA [mitochondrion] + L-glutamate [mitochondrion] | several | - | A0A0A8LDW0_9SACH | -
r_0761No2: N-acteylglutamate synthase (No2) | pmet_r_0761 [mitochondrion] + 1.1273e-06 prot_A0A0A8LDW0 [cytoplasm] → CoA [mitochondrion] + H+ [mitochondrion] + N-acetyl-L-glutamate [mitochondrion] | several | - | A0A0A8LDW0_9SACH | -
r_0191: allophanate hydrolase | 3 H+ + H2O + urea-1-carboxylic acid → 2 ammonium + 2 CO2 | cytoplasm | 3.5.1.54, 6.3.4.6 | A0A0A8L658_9SACH | -
r_0207: argininosuccinate lyase | (N(omega)-L-arginino)succinic acid → fumarate + L-arginine | cytoplasm | 4.3.2.1 | A0A0A8L0W7_9SACH or A0A0A8KYZ9_9SACH | -
r_0207_REV: argininosuccinate lyase (reversible) | fumarate + L-arginine → (N(omega)-L-arginino)succinic acid | cytoplasm | 4.3.2.1 | A0A0A8L0W7_9SACH or A0A0A8KYZ9_9SACH | -
r_0208_REV: argininosuccinate synthase (reversible) | (N(omega)-L-arginino)succinic acid + AMP + diphosphate + H+ → ATP + L-aspartate + L-citrulline | cytoplasm | 6.3.4.5 | A0A0A8L1U7_9SACH | -
r_0208: argininosuccinate synthase | ATP + L-aspartate + L-citrulline → (N(omega)-L-arginino)succinic acid + AMP + diphosphate + H+ | cytoplasm | 6.3.4.5 | A0A0A8L1U7_9SACH | -
arm_r_0216: aspartate transaminase (arm) | 2-oxoglutarate + L-aspartate → pmet_r_0216 | cytoplasm | - | A0A0A8LBA8_9SACH or A0A0A8LCR1_9SACH | -
r_0216No1: aspartate transaminase (No1) | pmet_r_0216 + 8.6266e-07 prot_A0A0A8LBA8 → L-glutamate + oxaloacetate | cytoplasm | - | A0A0A8LBA8_9SACH | -
r_0470No1: glutamate dehydrogenase (NAD) (No1) | H2O + L-glutamate + NAD + 1.1574e-05 prot_A0A0A8L3M7 → 2-oxoglutarate + ammonium + H+ + NADH | cytoplasm | - | A0A0A8L3M7_9SACH | -
r_0471: glutamate dehydrogenase (NADP) | 2-oxoglutarate + ammonium + H+ + NADPH → H2O + L-glutamate + NADP(+) | cytoplasm | 1.4.1.4 | A0A0A8LAK4_9SACH | -
r_0476No1: glutamine synthetase (No1) | ammonium + ATP + L-glutamate + 3.9124e-05 prot_A0A0A8L8C8 → ADP + H+ + L-glutamine + phosphate | cytoplasm | - | A0A0A8L8C8_9SACH | -
arm_r_0216_REV: aspartate transaminase (reversible) (arm) | L-glutamate + oxaloacetate → pmet_r_0216_REV | cytoplasm | - | A0A0A8LBA8_9SACH or A0A0A8LCR1_9SACH | -
r_0216_REVNo1: aspartate transaminase (reversible) (No1) | 4.8393e-07 prot_A0A0A8LBA8 + pmet_r_0216_REV → 2-oxoglutarate + L-aspartate | cytoplasm | - | A0A0A8LBA8_9SACH | -
r_0681: L-erythro-4-hydroxyglutamate:2-oxoglutarate aminotransferase | 2-oxoglutarate + erythro-4-hydroxy-L-glutamic acid → 4-hydroxy-2-oxoglutarate + L-glutamate | cytoplasm | 2.6.1.1 | A0A0A8LBA8_9SACH | -
r_0216_REVNo2: aspartate transaminase (reversible) (No2) | 4.8393e-07 prot_A0A0A8LCR1 + pmet_r_0216_REV → 2-oxoglutarate + L-aspartate | cytoplasm | - | A0A0A8LCR1_9SACH | -
r_0216No2: aspartate transaminase (No2) | pmet_r_0216 + 8.6266e-07 prot_A0A0A8LCR1 → L-glutamate + oxaloacetate | cytoplasm | - | A0A0A8LCR1_9SACH | -
r_0206No1: arginase (No1) | H2O + L-arginine + 5.1728e-07 prot_A0A0A8LAL4 → ornithine + urea | cytoplasm | - | A0A0A8LAL4_9SACH | -
r_0816: ornithine carbamoyltransferase | carbamoyl phosphate + ornithine → H+ + L-citrulline + phosphate | cytoplasm | 2.1.3.3 | A0A0A8LD30_9SACH | -
r_1075: urea carboxylase | ATP + bicarbonate + urea → ADP + H+ + phosphate + urea-1-carboxylic acid | cytoplasm | 3.5.1.54, 6.3.4.6 | A0A0A8L658_9SACH | -
r_0218: aspartate transaminase | 2-oxoglutarate + L-aspartate → L-glutamate + oxaloacetate | peroxisome | 2.6.1.1 | A0A0A8LBA8_9SACH | -
r_1065: tyrosine transaminase | 3-(4-hydroxyphenyl)pyruvate + L-glutamate → 2-oxoglutarate + L-tyrosine | peroxisome | 2.6.1.1 | A0A0A8LBA8_9SACH | -
r_0683: L-erythro-4-hydroxyglutamate:2-oxoglutarate aminotransferase | 2-oxoglutarate + erythro-4-hydroxy-L-glutamic acid → 4-hydroxy-2-oxoglutarate + L-glutamate | peroxisome | 2.6.1.1 | A0A0A8LBA8_9SACH | -
r_0218_REV: aspartate transaminase (reversible) | L-glutamate + oxaloacetate → 2-oxoglutarate + L-aspartate | peroxisome | 2.6.1.1 | A0A0A8LBA8_9SACH | -